# Metabolic pathways - Polaribacter haliotis (part 6 of 7)
KEGG pathway phal01100
Organism: Polaribacter haliotis (Prokaryotes > Bacteria > Bacteroidota > Polaribacter)
Projected from a reference pathway through KEGG orthologs, so not all of it need apply to this organism.

Further reactions:
* Mandelonitrile <=> Prunasin. Prunasin + H2O <=> Mandelonitrile + D-Glucose (R02558, EC 3.2.1.21). Catalysed by beta-glucosidase: H9I45_05865; beta-glucosidase: H9I45_00735, bglX (H9I45_08110), bglX (H9I45_09075), H9I45_09550, bglX (H9I45_12855), H9I45_15915.
* Prunasin <=> Amygdalin. Prunasin + D-Glucose <=> Amygdalin + H2O (R02985, EC 3.2.1.21). Catalysed by beta-glucosidase: H9I45_05865; beta-glucosidase: H9I45_00735, bglX, H9I45_09550, H9I45_15915.
* Quercetin <=> Isoquercitrin. Isoquercitrin + H2O <=> Quercetin + beta-D-Glucose (R13065, EC 3.2.1.21). Catalysed by beta-glucosidase: H9I45_00735, bglX, H9I45_09550, H9I45_15915; beta-glucosidase: H9I45_05865.
* 4-Coumaryl alcohol <=> p-Hydroxyphenyl lignin (R04007, EC 1.11.1.21). Catalysed by catalase-peroxidase: katG.
* Coniferyl alcohol <=> Guaiacyl lignin (R02596, EC 1.11.1.21). Catalysed by catalase-peroxidase: katG.
* Sinapyl alcohol <=> Syringyl lignin (R03919, EC 1.11.1.21). Catalysed by catalase-peroxidase: katG.
* Itaconate <=> Itaconyl-CoA. ATP + Itaconate + CoA <=> ADP + Orthophosphate + Itaconyl-CoA (R02404, EC 6.2.1.5). Catalysed by succinyl-CoA synthetase alpha subunit: sucD; succinyl-CoA synthetase beta subunit: sucC.
* 2-Aminomuconate <=> gamma-Oxalocrotonate. 2-Aminomuconate + H2O <=> gamma-Oxalocrotonate + Ammonia (R03887, EC 3.5.99.5). Catalysed by 2-aminomuconate deaminase: H9I45_07190.
* GTP <=> Guanosine 3'-diphosphate 5'-triphosphate. ATP + GTP <=> AMP + Guanosine 3'-diphosphate 5'-triphosphate (R00429, EC 2.7.6.5). Catalysed by GTP diphosphokinase / guanosine-3',5'-bis(diphosphate) 3'-diphosphatase: H9I45_02315.
* Guanosine 3'-diphosphate 5'-triphosphate <=> Guanosine 3',5'-bis(diphosphate). Guanosine 3'-diphosphate 5'-triphosphate + H2O <=> Guanosine 3',5'-bis(diphosphate) + Orthophosphate (R03409, EC 3.6.1.11, 3.6.1.40). Catalysed by exopolyphosphatase / guanosine-5'-triphosphate,3'-diphosphate pyrophosphatase: H9I45_05615.
* Guanosine 3',5'-bis(diphosphate) <=> GDP. Guanosine 3',5'-bis(diphosphate) + H2O <=> GDP + Diphosphate (R00336, EC 3.1.7.2). Catalysed by GTP diphosphokinase / guanosine-3',5'-bis(diphosphate) 3'-diphosphatase: H9I45_02315.
* GDP <=> GTP. GTP + Pyruvate <=> GDP + Phosphoenolpyruvate (R00430, EC 2.7.1.40). Catalysed by pyruvate kinase: pyk.
* GTP <=> 3',5'-Cyclic GMP. GTP <=> 3',5'-Cyclic GMP + Diphosphate (R00434, EC 4.6.1.1). Catalysed by adenylate cyclase: H9I45_11810, H9I45_15945.
* Xanthosine 5'-phosphate <=> Xanthosine. Xanthosine 5'-phosphate + H2O <=> Xanthosine + Orthophosphate (R02719, EC 3.1.3.5). Catalysed by 5'/3'-nucleotidase: surE; 5'-nucleotidase / UDP-sugar diphosphatase: H9I45_01855.
* Xanthosine <=> Xanthine. Xanthosine + Orthophosphate <=> Xanthine + alpha-D-Ribose 1-phosphate (R02297, EC 2.4.2.1). Catalysed by purine-nucleoside phosphorylase: H9I45_13720.
* dGTP <=> dGMP. dGTP + H2O <=> dGMP + Diphosphate (R01855, EC 3.6.1.-). Catalysed by XTP/dITP diphosphohydrolase: H9I45_01100.
* dGTP <=> Deoxyguanosine. dGTP + H2O <=> Deoxyguanosine + Triphosphate (R01856, EC 3.1.5.1). Catalysed by dGTPase: H9I45_11590.
* Deoxyguanosine <=> dGMP. dGMP + H2O <=> Deoxyguanosine + Orthophosphate (R01968, EC 3.1.3.5). Catalysed by 5'/3'-nucleotidase: surE; 5'-nucleotidase / UDP-sugar diphosphatase: H9I45_01855.
* Deoxyguanosine <=> Guanine. Deoxyguanosine + Orthophosphate <=> Guanine + 2-Deoxy-D-ribose 1-phosphate (R01969, EC 2.4.2.1). Catalysed by purine-nucleoside phosphorylase: H9I45_13720.
* Dihydrofolate <=> Folate. Dihydrofolate + NAD+ <=> Folate + NADH + H+ (R02235, EC 1.5.1.3). Catalysed by dihydrofolate reductase: H9I45_13330.
* Folate <=> Tetrahydrofolate. Tetrahydrofolate + 2 NAD+ <=> Folate + 2 NADH + 2 H+ (R00937, EC 1.5.1.3). Catalysed by dihydrofolate reductase: H9I45_13330.
* Tetrahydrofolate <=> 10-Formyltetrahydrofolate. 10-Formyltetrahydrofolate + H2O <=> Formate + Tetrahydrofolate (R00944, EC 3.5.1.10). Catalysed by formyltetrahydrofolate deformylase: purU (H9I45_04620).
* Folinic acid <=> 5,10-Methenyltetrahydrofolate. ATP + Folinic acid + H+ <=> ADP + Orthophosphate + 5,10-Methenyltetrahydrofolate (R02301, EC 6.3.3.2). Catalysed by 5-formyltetrahydrofolate cyclo-ligase: H9I45_13460.
* Tetrahydrofolate <=> 10-Formyltetrahydrofolate. L-Methionyl-tRNA + 10-Formyltetrahydrofolate <=> Tetrahydrofolate + N-Formylmethionyl-tRNA (R03940, EC 2.1.2.9). Catalysed by methionyl-tRNA formyltransferase: H9I45_04970, H9I45_06445.
* Tetrahydrofolate <=> 5,10-Methenyltetrahydrofolate. 5'-Phosphoribosylglycinamide + 5,10-Methenyltetrahydrofolate + H2O <=> 5'-Phosphoribosyl-N-formylglycinamide + Tetrahydrofolate (R04326, EC 2.1.2.2). Catalysed by phosphoribosylglycinamide formyltransferase 1: H9I45_11090.
* Folate <=> Tetrahydrofolate. Tetrahydrofolate + 2 NADP+ <=> Folate + 2 NADPH + 2 H+ (R00940, EC 1.5.1.3). Catalysed by dihydrofolate reductase: H9I45_13330.
* Dihydrofolate <=> Folate. Dihydrofolate + NADP+ <=> Folate + NADPH + H+ (R02236, EC 1.5.1.3). Catalysed by dihydrofolate reductase: H9I45_13330.
* L-Methionine <=> Methanethiol. O-Acetyl-L-homoserine + Methanethiol <=> L-Methionine + Acetate (R00651, EC 2.5.1.49). Catalysed by O-acetylhomoserine (thiol)-lyase: H9I45_08010.
* Thiosulfate <=> Sulfite. Thiosulfate + Cyanide ion <=> Sulfite + Thiocyanate (R01931, EC 2.8.1.1). Catalysed by thiosulfate/3-mercaptopyruvate sulfurtransferase: H9I45_02395; thiosulfate sulfurtransferase: H9I45_12600.
* Adenosine <=> Adenine. Adenosine + Orthophosphate <=> Adenine + alpha-D-Ribose 1-phosphate (R01561, EC 2.4.2.1). Catalysed by purine-nucleoside phosphorylase: H9I45_13720.
* ATP <=> 3',5'-Cyclic AMP. ATP <=> 3',5'-Cyclic AMP + Diphosphate (R00089, EC 4.6.1.1). Catalysed by adenylate cyclase: H9I45_11810, H9I45_15945.
* 3',5'-Cyclic AMP <=> AMP. 3',5'-Cyclic AMP + H2O <=> AMP (R00191, EC 3.1.4.53). Catalysed by 3',5'-cyclic-AMP phosphodiesterase: H9I45_01445.
* dATP <=> dADP. dATP + Pyruvate <=> dADP + Phosphoenolpyruvate (R01138, EC 2.7.1.40). Catalysed by pyruvate kinase: pyk.
* dADP <=> dAMP. ATP + dAMP <=> ADP + dADP (R01547, EC 2.7.4.3). Catalysed by adenylate kinase: H9I45_14010.
* dAMP <=> Deoxyadenosine. dAMP + H2O <=> Deoxyadenosine + Orthophosphate (R02088, EC 3.1.3.5). Catalysed by 5'/3'-nucleotidase: surE; 5'-nucleotidase / UDP-sugar diphosphatase: H9I45_01855.
* Deoxyadenosine <=> Adenine. Deoxyadenosine + Orthophosphate <=> Adenine + 2-Deoxy-D-ribose 1-phosphate (R02557, EC 2.4.2.1). Catalysed by purine-nucleoside phosphorylase: H9I45_13720.
* dAMP <=> Deoxyadenosine. ATP + Deoxyadenosine <=> ADP + dAMP (R02089, EC 2.7.1.76). Catalysed by deoxyadenosine/deoxycytidine kinase: H9I45_13070.
* L-Methionine <=> Methanethiol. L-Methionine + H2O <=> Methanethiol + Ammonia + 2-Oxobutanoate (R00654, EC 4.4.1.11). Catalysed by methionine-gamma-lyase: H9I45_08470.
* L-Methionine <=> L-Methionine S-oxide. L-Methionine + Thioredoxin disulfide + H2O <=> L-Methionine S-oxide + Thioredoxin (R02025, EC 1.8.4.14). Catalysed by L-methionine (R)-S-oxide reductase: H9I45_09200.
* Cob(I)yrinate a,c diamide <=> Adenosyl cobyrinate a,c diamide. Cob(I)yrinate a,c diamide + ATP <=> Adenosyl cobyrinate a,c diamide + Triphosphate (R05220, EC 2.5.1.17). Catalysed by cob(I)alamin adenosyltransferase: H9I45_01150.
* Hypoxanthine <=> Adenine. Adenine + H2O <=> Hypoxanthine + Ammonia (R01244, EC 3.5.4.2). Catalysed by adenine deaminase: ade (H9I45_13455).
* Hypoxanthine <=> Deoxyinosine. Deoxyinosine + Orthophosphate <=> Hypoxanthine + 2-Deoxy-D-ribose 1-phosphate (R02748, EC 2.4.2.1). Catalysed by purine-nucleoside phosphorylase: H9I45_13720.
* Dimethylallyl diphosphate <=> tRNA containing 6-isopentenyladenosine. Dimethylallyl diphosphate + tRNA adenine <=> Diphosphate + tRNA containing 6-isopentenyladenosine (R01122, EC 2.5.1.75). Catalysed by tRNA dimethylallyltransferase: miaA (H9I45_01995).
* 3-Methyl-2-oxobutanoic acid <=> [Dihydrolipoyllysine-residue (2-methylpropanoyl)transferase] S-(2-methylpropanoyl)dihydrolipoyllysine. 3-Methyl-2-oxobutanoic acid + Enzyme N6-(lipoyl)lysine <=> [Dihydrolipoyllysine-residue (2-methylpropanoyl)transferase] S-(2-methylpropanoyl)dihydrolipoyllysine + CO2 (R01701, EC 1.2.4.4). Catalysed by 2-oxoisovalerate dehydrogenase E1 component: H9I45_02510.
* 2-Oxobutanoate <=> 2-(alpha-Hydroxypropyl)thiamine diphosphate. 2-Oxobutanoate + Thiamin diphosphate <=> 2-(alpha-Hydroxypropyl)thiamine diphosphate + CO2 (R10996, EC 1.2.4.4). Catalysed by 2-oxoisovalerate dehydrogenase E1 component: H9I45_02510.
* 2-(alpha-Hydroxypropyl)thiamine diphosphate <=> Enzyme N6-(S-propyldihydrolipoyl)lysine. 2-(alpha-Hydroxypropyl)thiamine diphosphate + Enzyme N6-(lipoyl)lysine <=> Enzyme N6-(S-propyldihydrolipoyl)lysine + Thiamin diphosphate (R10997, EC 1.2.4.4). Catalysed by 2-oxoisovalerate dehydrogenase E1 component: H9I45_02510.
* (S)-3-Methyl-2-oxopentanoic acid <=> [Dihydrolipoyllysine-residue (2-methylpropanoyl)transferase] S-(2-methylbutanoyl)dihydrolipoyllysine. (S)-3-Methyl-2-oxopentanoic acid + Enzyme N6-(lipoyl)lysine <=> [Dihydrolipoyllysine-residue (2-methylpropanoyl)transferase] S-(2-methylbutanoyl)dihydrolipoyllysine + CO2 (R04225, EC 1.2.4.4). Catalysed by 2-oxoisovalerate dehydrogenase E1 component: H9I45_02510.
* D-Fructose <=> D-Fructose 6-phosphate. ATP + D-Fructose <=> ADP + D-Fructose 6-phosphate (R00760, EC 2.7.1.4). Catalysed by fructokinase: H9I45_09475, H9I45_11530.
* D-Fructose 1-phosphate <=> Glycerone phosphate. D-Fructose 1-phosphate <=> Glycerone phosphate + D-Glyceraldehyde (R02568, EC 4.1.2.13). Catalysed by fructose-bisphosphate aldolase, class II: fbaA.
* alpha-D-Glucose <=> beta-D-Glucose (R01602, EC 5.1.3.3). Catalysed by aldose 1-epimerase: H9I45_07875.
* beta-D-Glucose <=> beta-D-Glucose 6-phosphate. Polyphosphate + beta-D-Glucose <=> Polyphosphate + beta-D-Glucose 6-phosphate (R02187, EC 2.7.1.63). Catalysed by polyphosphate glucokinase: H9I45_02325.
* alpha-D-Glucose <=> Dextrin. Dextrin + H2O <=> D-Glucose + Dextrin (R01791, EC 3.2.1.3). Catalysed by glucan 1,4-alpha-glucosidase: H9I45_00060, H9I45_05035, H9I45_05040.
* CTP <=> CMP. CTP + H2O <=> CMP + Diphosphate (R00515, EC 3.6.1.-). Catalysed by nucleoside triphosphate pyrophosphatase: maf (H9I45_03030).
* CMP <=> Cytidine. CMP + H2O <=> Cytidine + Orthophosphate (R00511, EC 3.1.3.5). Catalysed by 5'/3'-nucleotidase: surE; 5'-nucleotidase / UDP-sugar diphosphatase: H9I45_01855.
* Cytidine <=> Uridine. Cytidine + H2O <=> Uridine + Ammonia (R01878, EC 3.5.4.5). Catalysed by cytidine deaminase: cdd (H9I45_06310).
* CMP <=> Cytidine. ATP + Cytidine <=> ADP + CMP (R00513, EC 2.7.1.48). Catalysed by uridine kinase: udk (H9I45_06215).
* CMP <=> Cytidine. UTP + Cytidine <=> UDP + CMP (R00516). Catalysed by uridine kinase: udk.
* CMP <=> Cytidine. GTP + Cytidine <=> GDP + CMP (R00517, EC 2.7.1.48). Catalysed by uridine kinase: udk.
* CMP <=> Cytidine. dATP + Cytidine <=> dADP + CMP (R01548). Catalysed by uridine kinase: udk.
* CMP <=> Cytidine. dGTP + Cytidine <=> dGDP + CMP (R02091). Catalysed by uridine kinase: udk.
* CMP <=> Cytidine. dCTP + Cytidine <=> dCDP + CMP (R02371). Catalysed by uridine kinase: udk.
* CMP <=> Cytidine. dUTP + Cytidine <=> dUDP + CMP (R02372). Catalysed by uridine kinase: udk.
* CDP <=> CMP. ATP + CMP <=> ADP + CDP (R00512, EC 2.7.4.25). Catalysed by CMP/dCMP kinase: H9I45_00210.
* dUMP <=> dCMP. dCMP + H2O <=> dUMP + Ammonia (R01663, EC 3.5.4.12). Catalysed by dCMP deaminase: H9I45_10065.
* L-Serine <=> Dehydroalanine. L-Serine <=> Dehydroalanine + H2O (R00590, EC 4.3.1.17). Catalysed by L-serine dehydratase: H9I45_07100.
* L-Serine <=> L-Cysteine. L-Serine + Hydrogen sulfide <=> L-Cysteine + H2O (R00891, EC 4.2.1.22). Catalysed by cystathionine beta-synthase: H9I45_01975, H9I45_04440.
* L-Serine <=> 5,10-Methylenetetrahydromethanopterin. L-Serine + 5,6,7,8-Tetrahydromethanopterin <=> 5,10-Methylenetetrahydromethanopterin + Glycine + H2O (R09099, EC 2.1.2.1). Catalysed by glycine hydroxymethyltransferase: H9I45_02415.
* Chitobiose <=> N-Acetyl-D-glucosamine. Chitobiose + H2O <=> 2 N-Acetyl-D-glucosamine (R00022, EC 3.2.1.52). Catalysed by beta-N-acetylhexosaminidase: H9I45_05885, H9I45_14675; hexosaminidase: H9I45_11005, H9I45_14205.
* Uroporphyrinogen I <=> Coproporphyrinogen I. Uroporphyrinogen I <=> Coproporphyrinogen I + 4 CO2 (R04972, EC 4.1.1.37). Catalysed by uroporphyrinogen decarboxylase: hemE.
* Protoporphyrin <=> Magnesium protoporphyrin. ATP + Protoporphyrin + Magnesium cation + H2O <=> ADP + Orthophosphate + Magnesium protoporphyrin + 2 H+ (R03877, EC 6.6.1.1). Catalysed by magnesium chelatase subunit I: H9I45_07050.
* Heme <=> Heme O. Heme + H2O + trans,trans-Farnesyl diphosphate <=> Heme O + Diphosphate (R07411, EC 2.5.1.141). Catalysed by heme o synthase: cyoE (H9I45_11425).
* Heme O <=> Heme A. Heme O + H2O + 2 Acceptor <=> Heme A + 2 Reduced acceptor (R07412, EC 1.17.99.9). Catalysed by heme a synthase: H9I45_11575.
* Hydroxyproline <=> L-1-Pyrroline-3-hydroxy-5-carboxylate. Hydroxyproline + NAD+ <=> L-1-Pyrroline-3-hydroxy-5-carboxylate + NADH + H+ (R03291, EC 1.5.1.2). Catalysed by pyrroline-5-carboxylate reductase: proC.
* Hydroxyproline <=> L-1-Pyrroline-3-hydroxy-5-carboxylate. Hydroxyproline + NADP+ <=> L-1-Pyrroline-3-hydroxy-5-carboxylate + NADPH + H+ (R03293, EC 1.5.1.2). Catalysed by pyrroline-5-carboxylate reductase: proC.
* alpha-D-Ribose 1-phosphate <=> D-Ribose 5-phosphate (R01057, EC 5.4.2.2). Catalysed by phosphoglucomutase: H9I45_04675.
* UMP <=> UTP. UTP + H2O <=> UMP + Diphosphate (R00662, EC 3.6.1.-). Catalysed by nucleoside triphosphate pyrophosphatase: maf.
* UMP <=> Uridine. UMP + H2O <=> Uridine + Orthophosphate (R00963, EC 3.1.3.5). Catalysed by 5'/3'-nucleotidase: surE; 5'-nucleotidase / UDP-sugar diphosphatase: H9I45_01855.
* UMP <=> Uracil. UMP + Diphosphate <=> Uracil + 5-Phospho-alpha-D-ribose 1-diphosphate (R00966, EC 2.4.2.9). Catalysed by uracil phosphoribosyltransferase: upp (H9I45_12010); pyrimidine operon attenuation protein / uracil phosphoribosyltransferase: H9I45_03055, pyrR (H9I45_14640).
* UMP <=> Uridine. UTP + Uridine <=> UDP + UMP (R00967). Catalysed by uridine kinase: udk.
* UMP <=> Uridine. GTP + Uridine <=> GDP + UMP (R00968, EC 2.7.1.48). Catalysed by uridine kinase: udk.
* UMP <=> Uridine. ITP + Uridine <=> IDP + UMP (R00970). Catalysed by uridine kinase: udk.
* UMP <=> Uridine. dGTP + Uridine <=> dGDP + UMP (R01880). Catalysed by uridine kinase: udk.
* UMP <=> Uridine. dTTP + Uridine <=> dTDP + UMP (R02097). Catalysed by uridine kinase: udk.
* UMP <=> Uridine. dCTP + Uridine <=> dCDP + UMP (R02327). Catalysed by uridine kinase: udk.
* UMP <=> Uridine. dUTP + Uridine <=> dUDP + UMP (R02332). Catalysed by uridine kinase: udk.
* Thiamin diphosphate <=> Thiamin monophosphate. Thiamin diphosphate + H2O <=> Thiamin monophosphate + Orthophosphate (R00615, EC 3.6.1.-). Catalysed by ribosome biogenesis GTPase / thiamine phosphate phosphatase: rsgA.
* Thiamin diphosphate <=> Thiamin triphosphate. Thiamin diphosphate + ADP <=> Thiamin triphosphate + AMP (R11319, EC 2.7.4.3). Catalysed by adenylate kinase: H9I45_14010.
* Menaquinone <=> Menaquinol. Menaquinone + H+ + NADH <=> Menaquinol + NAD+ (R02964, EC 1.6.5.2). Catalysed by NAD(P)H dehydrogenase (quinone): H9I45_13615.
* 2-Polyprenyl-6-methoxy-1,4-benzoquinone <=> 2-Polyprenyl-3-methyl-6-methoxy-1,4-benzoquinone. 2-Polyprenyl-6-methoxy-1,4-benzoquinone + S-Adenosyl-L-methionine <=> 2-Polyprenyl-3-methyl-6-methoxy-1,4-benzoquinone + S-Adenosyl-L-homocysteine (R08774). Catalysed by demethylmenaquinone methyltransferase / 2-methoxy-6-polyprenyl-1,4-benzoquinol methylase: ubiE.
* Links Ubiquinol and Ubiquinone. 2 Ubiquinol + Oxygen + 4 H+ <=> 2 Ubiquinone + 2 H2O + 4 H+ (R11325, EC 7.1.1.7). Catalysed by cytochrome bd ubiquinol oxidase subunit I: H9I45_10040; cytochrome bd ubiquinol oxidase subunit II: cydB (H9I45_10035).
* meso-2,6-Diaminoheptanedioate <=> UDP-N-acetylmuramoyl-L-alanyl-gamma-D-glutamyl-meso-2,6-diaminopimelate. ATP + UDP-N-acetylmuramoyl-L-alanyl-D-glutamate + meso-2,6-Diaminoheptanedioate <=> ADP + Orthophosphate + UDP-N-acetylmuramoyl-L-alanyl-gamma-D-glutamyl-meso-2,6-diaminopimelate (R02788, EC 6.3.2.13). Catalysed by UDP-N-acetylmuramoyl-L-alanyl-D-glutamate--2,6-diaminopimelate ligase: H9I45_13880.
* UDP-N-acetylmuramoyl-L-alanyl-gamma-D-glutamyl-meso-2,6-diaminopimelate <=> UDP-N-acetylmuramoyl-L-alanyl-D-glutamyl-6-carboxy-L-lysyl-D-alanyl-D-alanine. ATP + UDP-N-acetylmuramoyl-L-alanyl-gamma-D-glutamyl-meso-2,6-diaminopimelate + D-Alanyl-D-alanine <=> ADP + Orthophosphate + UDP-N-acetylmuramoyl-L-alanyl-D-glutamyl-6-carboxy-L-lysyl-D-alanyl-D-alanine (R04617, EC 6.3.2.10). Catalysed by UDP-N-acetylmuramoyl-tripeptide--D-alanyl-D-alanine ligase: H9I45_06330.
* UDP-N-acetylmuramoyl-L-alanyl-D-glutamyl-6-carboxy-L-lysyl-D-alanyl-D-alanine <=> Undecaprenyl-diphospho-N-acetylmuramoyl-L-alanyl-D-glutamyl-meso-2,6-diaminopimeloyl-D-alanyl-D-alanine. UDP-N-acetylmuramoyl-L-alanyl-D-glutamyl-6-carboxy-L-lysyl-D-alanyl-D-alanine + di-trans,poly-cis-Undecaprenyl phosphate <=> UMP + Undecaprenyl-diphospho-N-acetylmuramoyl-L-alanyl-D-glutamyl-meso-2,6-diaminopimeloyl-D-alanyl-D-alanine (R05630, EC 2.7.8.13). Catalysed by phospho-N-acetylmuramoyl-pentapeptide-transferase: H9I45_13885.
* Undecaprenyl-diphospho-N-acetylmuramoyl-L-alanyl-D-glutamyl-meso-2,6-diaminopimeloyl-D-alanyl-D-alanine <=> Undecaprenyl-diphospho-N-acetylmuramoyl-(N-acetylglucosamine)-L-alanyl-D-glutamyl-meso-2,6-diaminopimeloyl-D-alanyl-D-alanine. Undecaprenyl-diphospho-N-acetylmuramoyl-L-alanyl-D-glutamyl-meso-2,6-diaminopimeloyl-D-alanyl-D-alanine + UDP-N-acetyl-alpha-D-glucosamine <=> Undecaprenyl-diphospho-N-acetylmuramoyl-(N-acetylglucosamine)-L-alanyl-D-glutamyl-meso-2,6-diaminopimeloyl-D-alanyl-D-alanine + UDP (R05032, EC 2.4.1.227). Catalysed by UDP-N-acetylglucosamine--N-acetylmuramyl-(pentapeptide) pyrophosphoryl-undecaprenol N-acetylglucosamine transferase: murG (H9I45_13900).
* Sucrose <=> D-Glucose + D-Fructose. Sucrose + H2O <=> D-Fructose + D-Glucose (R00801, EC 3.2.1.20). Catalysed by alpha-glucosidase: H9I45_05050, H9I45_06595.
* Sucrose <=> D-Glucose 1-phosphate. Sucrose + Orthophosphate <=> D-Fructose + D-Glucose 1-phosphate (R00803, EC 2.4.1.7). Catalysed by sucrose phosphorylase: H9I45_11525.
* Cellobiose <=> D-Glucose. Cellobiose + H2O <=> 2 D-Glucose (R00306, EC 3.2.1.21). Catalysed by beta-glucosidase: H9I45_05865; beta-glucosidase: H9I45_00735, bglX, H9I45_09550, H9I45_15915.
* Cellobiose <=> D-Glucose 1-phosphate. Cellobiose + Orthophosphate <=> D-Glucose 1-phosphate + D-Glucose (R00952, EC 2.4.1.20). Catalysed by cellobiose phosphorylase: H9I45_05875.
* Cellulose <=> Cellodextrin. Cellulose + H2O <=> Cellulose + Cellodextrin (R11307, EC 3.2.1.4). Catalysed by endoglucanase: H9I45_05895.
* Cellodextrin <=> Cellobiose. Cellodextrin + (n-2) H2O <=> (n-2) D-Glucose + Cellobiose (R02887, EC 3.2.1.21). Catalysed by beta-glucosidase: H9I45_05865; beta-glucosidase: H9I45_00735, bglX, H9I45_09550, H9I45_15915.
* Cellodextrin <=> Cellobiose (R11308, EC 3.2.1.4). Catalysed by endoglucanase: H9I45_05895.
* beta-D-Glucoside <=> D-Glucose. beta-D-Glucoside + H2O <=> D-Glucose + ROH (R03527, EC 3.2.1.21). Catalysed by beta-glucosidase: H9I45_05865; beta-glucosidase: H9I45_00735, bglX, H9I45_09550, H9I45_15915.
* O-Succinyl-L-homoserine <=> L-Homocysteine. O-Succinyl-L-homoserine + Hydrogen sulfide <=> L-Homocysteine + Succinate (R01288, EC 2.5.1.-). Catalysed by O-succinylhomoserine sulfhydrylase: H9I45_08000.
* (Indol-3-yl)acetamide <=> Indole-3-acetate. (Indol-3-yl)acetamide + H2O <=> Indole-3-acetate + Ammonia (R03096, EC 3.5.1.4). Catalysed by amidase: H9I45_04570.
* 3-Indoleacetonitrile <=> Indole-3-acetate. 3-Indoleacetonitrile + 2 H2O <=> Indole-3-acetate + Ammonia (R03093, EC 3.5.5.1). Catalysed by nitrilase: H9I45_13635.
* L-Formylkynurenine <=> Formylanthranilate. L-Formylkynurenine + H2O <=> Formylanthranilate + L-Alanine (R03936, EC 3.7.1.3). Catalysed by kynureninase: kynU.
* Formylanthranilate <=> Anthranilate. Formylanthranilate + H2O <=> Formate + Anthranilate (R00988, EC 3.5.1.9). Catalysed by arylformamidase: H9I45_13420.
* Anthranilate <=> L-Kynurenine. L-Kynurenine + H2O <=> Anthranilate + L-Alanine (R00987, EC 3.7.1.3). Catalysed by kynureninase: kynU.
* 3-Hydroxyanthranilate <=> Cinnavalininate. 2 3-Hydroxyanthranilate + 4 Oxygen <=> Cinnavalininate + 2 Superoxide + 2 Hydrogen peroxide + 2 H+ (R02670, EC 1.11.1.21). Catalysed by catalase-peroxidase: katG.
* Nicotinate D-ribonucleotide <=> Nicotinate D-ribonucleoside. Nicotinate D-ribonucleotide + H2O <=> Nicotinate D-ribonucleoside + Orthophosphate (R03346, EC 3.1.3.5). Catalysed by 5'/3'-nucleotidase: surE; 5'-nucleotidase / UDP-sugar diphosphatase: H9I45_01855.
* Nicotinate D-ribonucleoside <=> Nicotinate. Nicotinate D-ribonucleoside + Orthophosphate <=> Nicotinate + alpha-D-Ribose 1-phosphate + H+ (R02295, EC 2.4.2.1). Catalysed by purine-nucleoside phosphorylase: H9I45_13720.
* NAD+ <=> NADP+. ATP + NAD+ <=> ADP + NADP+ (R00104, EC 2.7.1.23). Catalysed by NAD+ kinase: H9I45_14385.
* NAD+ <=> Nicotinamide. NAD+ + Histone N6-acetyl-L-lysine + H2O <=> Nicotinamide + Histone-L-lysine + O-Acetyl-ADP-ribose + H+ (R10633, EC 2.3.1.286). Catalysed by NAD-dependent protein deacetylase/lipoamidase: H9I45_03190.
* NAD+ <=> Nicotinamide. NAD+ + Protein N6-acetyl-L-lysine + H2O <=> Nicotinamide + Protein lysine + O-Acetyl-ADP-ribose + H+ (R10634, EC 2.3.1.286). Catalysed by NAD-dependent protein deacetylase/lipoamidase: H9I45_03190.
* dGDP <=> dGTP. dGTP + Pyruvate <=> dGDP + Phosphoenolpyruvate (R01858, EC 2.7.1.40). Catalysed by pyruvate kinase: pyk.
* dGDP <=> dGMP. ATP + dGMP <=> ADP + dGDP (R02090, EC 2.7.4.8). Catalysed by guanylate kinase: gmk.
* dCDP <=> dCMP. ATP + dCMP <=> ADP + dCDP (R01665, EC 2.7.4.25). Catalysed by CMP/dCMP kinase: H9I45_00210.
* Links Enzyme N6-(lipoyl)lysine + 4-Methyl-2-oxopentanoate and [Dihydrolipoyllysine-residue (2-methylpropanoyl)transferase] S-(3-methylbutanoyl)dihydrolipoyllysine. 4-Methyl-2-oxopentanoate + Enzyme N6-(lipoyl)lysine <=> [Dihydrolipoyllysine-residue (2-methylpropanoyl)transferase] S-(3-methylbutanoyl)dihydrolipoyllysine + CO2 (R01702, EC 1.2.4.4). Catalysed by 2-oxoisovalerate dehydrogenase E1 component: H9I45_02510.
* (Alginate)n <=> Oligouronide with 4-deoxy-alpha-L-erythro-hex-4-enopyranuronosyl group (R03706, EC 4.2.2.3). Catalysed by poly(beta-D-mannuronate) lyase: H9I45_00420, H9I45_00575, H9I45_00580, H9I45_00585, H9I45_10400.
* L-Alanine <=> Pyruvate. L-Alanine + NAD+ + H2O <=> Pyruvate + Ammonia + NADH + H+ (R00396, EC 1.4.1.1). Catalysed by alanine dehydrogenase: H9I45_03165.
* L-Alanine <=> D-Alanine (R00401, EC 5.1.1.1). Catalysed by alanine racemase: alr (H9I45_13030).
* 2,3-Dihydroxytoluene <=> 2-Hydroxy-6-keto-2,4-heptadienoate. 2,3-Dihydroxytoluene + Oxygen <=> 2-Hydroxy-6-keto-2,4-heptadienoate (R04089, EC 1.13.11.2). Catalysed by catechol 2,3-dioxygenase: H9I45_06895.
* 4-Guanidinobutanamide <=> 4-Guanidinobutanoate. 4-Guanidinobutanamide + H2O <=> 4-Guanidinobutanoate + Ammonia (R03180, EC 3.5.1.4). Catalysed by amidase: H9I45_04570.
* Indole <=> L-Tryptophan. L-Serine + Indole <=> L-Tryptophan + H2O (R00674, EC 4.2.1.20). Catalysed by tryptophan synthase alpha chain: H9I45_14105; tryptophan synthase beta chain: trpB.
* Pyridoxal phosphate <=> Pyridoxamine phosphate. Pyridoxamine phosphate + H2O + Oxygen <=> Pyridoxal phosphate + Ammonia + Hydrogen peroxide (R00277, EC 1.4.3.5). Catalysed by pyridoxamine 5'-phosphate oxidase: pdxH.
* Thymidine <=> dTMP. ATP + Thymidine <=> ADP + dTMP (R01567, EC 2.7.1.21). Catalysed by thymidine kinase: H9I45_13035.
* dTTP <=> dTMP. dTTP + H2O <=> dTMP + Diphosphate (R11323, EC 3.6.1.-). Catalysed by nucleoside triphosphate pyrophosphatase: maf.
* Thymidine <=> dTMP. dTMP + H2O <=> Thymidine + Orthophosphate (R01569, EC 3.1.3.5). Catalysed by 5'/3'-nucleotidase: surE; 5'-nucleotidase / UDP-sugar diphosphatase: H9I45_01855.
* 3-Hydroxypimeloyl-CoA <=> 3-Oxopimeloyl-CoA. 3-Hydroxypimeloyl-CoA + NAD+ <=> 3-Oxopimeloyl-CoA + NADH + H+ (R05305, EC 1.1.1.35). Catalysed by 3-hydroxyacyl-CoA dehydrogenase: H9I45_05730.
* 3-Oxopimeloyl-CoA <=> Glutaryl-CoA. 3-Oxopimeloyl-CoA + CoA <=> Glutaryl-CoA + Acetyl-CoA (R05586, EC 2.3.1.16). Catalysed by acetyl-CoA acyltransferase: H9I45_05735.
* Biotin <=> Biotinyl-5'-AMP. ATP + Biotin <=> Diphosphate + Biotinyl-5'-AMP (R01074, EC 6.3.4.15). Catalysed by BirA family transcriptional regulator, biotin operon repressor / biotin---[acetyl-CoA-carboxylase] ligase: H9I45_06985.
* Biotinyl-5'-AMP <=> Holo-[carboxylase]. Biotinyl-5'-AMP + Apo-[carboxylase] <=> AMP + Holo-[carboxylase] (R05145, EC 6.3.4.15). Catalysed by BirA family transcriptional regulator, biotin operon repressor / biotin---[acetyl-CoA-carboxylase] ligase: H9I45_06985.
* HCO3- <=> CO2. HCO3- + H+ <=> CO2 + H2O (R10092, EC 4.2.1.1). Catalysed by carbonic anhydrase: H9I45_10140.
* ADP-glucose <=> alpha-Maltose 1-phosphate. ADP-glucose + D-Glucose 1-phosphate <=> ADP + alpha-Maltose 1-phosphate (R11530, EC 2.4.1.342). Catalysed by alpha-maltose-1-phosphate synthase: glgA (H9I45_06575).
* alpha-Maltose 1-phosphate <=> Amylose. alpha-Maltose 1-phosphate + Amylose(n) <=> Orthophosphate + Amylose(n+2) (R09994, EC 2.4.99.16). Catalysed by starch synthase (maltosyl-transferring): H9I45_06585.
* Starch <=> alpha-D-Glucose. Starch + H2O <=> D-Glucose + Starch (R01790, EC 3.2.1.3). Catalysed by glucan 1,4-alpha-glucosidase: H9I45_00060, H9I45_05035, H9I45_05040.
* Starch <=> Dextrin. Starch <=> Dextrin + Maltose (R02112, EC 3.2.1.1). Catalysed by alpha-amylase: H9I45_00055.
* Maltodextrin <=> Maltose. Maltodextrin + H2O <=> Maltose (R11262, EC 3.2.1.1). Catalysed by alpha-amylase: H9I45_00055.
* Maltose <=> D-Glucose. Maltose + H2O <=> 2 D-Glucose (R00028, EC 3.2.1.20). Catalysed by alpha-glucosidase: H9I45_05050, H9I45_06595.
* Maltose <=> D-Glucose. Maltose + Orthophosphate <=> D-Glucose + beta-D-Glucose 1-phosphate (R01555, EC 2.4.1.8). Catalysed by maltose phosphorylase: H9I45_00025.
* Tetrahydrobiopterin <=> 4a-Hydroxytetrahydrobiopterin. L-Phenylalanine + Tetrahydrobiopterin + Oxygen <=> L-Tyrosine + 4a-Hydroxytetrahydrobiopterin (R07211, EC 1.14.16.1). Catalysed by phenylalanine-4-hydroxylase: H9I45_12595.
* 4a-Hydroxytetrahydrobiopterin <=> Dihydrobiopterin. 4a-Hydroxytetrahydrobiopterin <=> Dihydrobiopterin + H2O (R04734, EC 4.2.1.96). Catalysed by 4a-hydroxytetrahydrobiopterin dehydratase: H9I45_01935.
* Tetrahydrobiopterin <=> 7,8-Dihydrobiopterin. Tetrahydrobiopterin + NADP+ <=> 7,8-Dihydrobiopterin + NADPH + H+ (R11765, EC 1.5.1.3). Catalysed by dihydrofolate reductase: H9I45_13330.
* O-Acetyl-L-serine <=> S-Sulfo-L-cysteine. O-Acetyl-L-serine + Thiosulfate <=> S-Sulfo-L-cysteine + Acetate (R03132, EC 2.5.1.144). Catalysed by S-sulfo-L-cysteine synthase (O-acetyl-L-serine-dependent): cysM (H9I45_07940).
* Naringenin <=> Naringenin 7-O-beta-D-glucoside. Naringenin 7-O-beta-D-glucoside + H2O <=> Naringenin + beta-D-Glucose (R13081, EC 3.2.1.21). Catalysed by beta-glucosidase: H9I45_00735, bglX, H9I45_09550, H9I45_15915; beta-glucosidase: H9I45_05865.
* (S)-4-Hydroxymandelonitrile <=> Dhurrin. Dhurrin + H2O <=> (S)-4-Hydroxymandelonitrile + beta-D-Glucose (R10035, EC 3.2.1.21). Catalysed by beta-glucosidase: H9I45_05865; beta-glucosidase: H9I45_00735, bglX, H9I45_09550, H9I45_15915.
* N-Acylsphingosine <=> Glucosylceramide. Glucosylceramide + H2O <=> D-Glucose + N-Acylsphingosine (R01498, EC 3.2.1.45). Catalysed by glucosylceramidase: H9I45_00110.
